AGORA2 Acinetobacter baumannii NIPH 190: Methionine and cysteine metabolism
Organism: Acinetobacter baumannii NIPH 190
22 reactions and 24 genes.

1. O-Acetyl-L-homoserine acetate-lyase (AHSERL3), EC 2.5.1.49
   O-Acetyl-L-homoserine + Reduced thioredoxin + thiosulfate(2-) ⇌ Acetate + H+ + L-homocysteine + Sulfite + Oxidized thioredoxin  (cytosol)
   Genes: F962_RS06755 or F962_RS14980
   MetaNetX MNXR93985

2. cysteine synthase (Thiosulfate) (CYSS3r), EC 2.5.1.47
   O-Acetyl-L-serine + Reduced thioredoxin + thiosulfate(2-) ⇌ Acetate + L-cysteine + H+ + Sulfite + Oxidized thioredoxin  (cytosol)
   Genes: F962_RS22210
   MetaNetX MNXR82091

3. Cysteine Desulfhydrase (CYSDS), EC 4.4.1.1
   L-cysteine + H2O → Hydrogen sulfide + Ammonium + Pyruvate  (cytosol)
   Genes: F962_RS07480
   MetaNetX MNXR82085

4. O-acetylhomoserine (thiol)-lyase (AHSERL2), EC 2.5.1.49
   O-Acetyl-L-homoserine + Hydrogen sulfide → Acetate + H+ + L-homocysteine  (cytosol)
   Genes: 1217640.3.1983.peg or 1217640.3.278.peg
   MetaNetX MNXR30666

5. Adenosylhomocysteinase (AHC), EC 3.3.1.1
   S-Adenosyl-L-homocysteine + H2O ⇌ Adenosine + L-homocysteine  (cytosol)
   Genes: F962_RS11400
   MetaNetX MNXR578

6. Cystathionine Beta-Synthase (CYSTS), EC 4.2.1.22
   L-homocysteine + L-serine → L-cystathionine + H2O  (cytosol)
   Genes: 1217640.3.3081_7.peg or 1217640.3.3467_5.peg
   Rhea 10115; KEGG R01290; MetaNetX MNXR97019

7. cystathionine b-lyase (CYSTL), EC 4.4.1.8
   L-cystathionine + H2O → L-homocysteine + Ammonium + Pyruvate  (cytosol)
   Genes: 1217640.3.425_18.peg
   MetaNetX MNXR93712

8. homocysteine S-methyltransferase (HCYSMT), EC 2.1.1.10
   S-Adenosyl-L-methionine + L-homocysteine → S-Adenosyl-L-homocysteine + H+ + L-methionine  (cytosol)
   Genes: 1217640.3.2762.peg
   MetaNetX MNXR2929

9. Methyltransferase (5MTHCYST), EC 2.1.1.-
   5 Methyltetrahydropteroyltri L glutamate + S-Adenosyl-L-homocysteine + H+ ⇌ S-Adenosyl-L-methionine + Tetrahydropteroyltri L glutamate  (cytosol)
   Genes: F962_RS19795
   MetaNetX MNXR29256

10. S-adenosylhomocysteine nucleosidase reversible (AHCYSNS_r), EC 3.2.2.9
   S-Adenosyl-L-homocysteine + H2O ⇌ Adenine + S-Ribosyl-L-homocysteine  (cytosol)
   Genes: F962_RS22850 and F962_RS22850
   MetaNetX MNXR579

11. Methionine Adenosyltransferase (METAT), EC 2.5.1.6
   ATP + H2O + L-methionine → S-Adenosyl-L-methionine + phosphate + Diphosphate  (cytosol)
   Genes: F962_RS15665
   Rhea 21083; KEGG R00177; MetaNetX MNXR101407

12. L-methionine-S-oxide reductase, reversible (METSOXR1r), EC 1.8.4.13, 1.8.4.14
   L-Methionine Sulfoxide + Reduced thioredoxin ⇌ H2O + L-methionine + Oxidized thioredoxin  (cytosol)
   Genes: F962_RS20880
   MetaNetX MNXR83306

13. Homocysteine Methyltransferase (HCYSMT2), EC 2.1.1.10
   L-homocysteine + S-Methyl-L-methionine → H+ + 2 L-methionine  (cytosol)
   Genes: F962_RS18690
   MetaNetX MNXR2930

14. Methionine Synthase (METS), EC 2.1.1.13
   5-Methyltetrahydrofolate + L-homocysteine → H+ + L-methionine + 5,6,7,8-Tetrahydrofolate  (cytosol)
   Genes: 1217640.3.2712.peg
   Rhea 11175; KEGG R00946; MetaNetX MNXR101481

15. 5 methyltetrahydropteroyltriglutamate homocysteine S methyltransferase (MTHPTGHM), EC 2.1.1.14
   5 Methyltetrahydropteroyltri L glutamate + L-homocysteine → L-methionine + Tetrahydropteroyltri L glutamate  (cytosol)
   Genes: 1217640.3.2988_18.peg
   MetaNetX MNXR7613

16. cysteine synthase (CYSS), EC 2.5.1.47
   O-Acetyl-L-serine + Hydrogen sulfide → Acetate + L-cysteine + H+  (cytosol)
   Genes: 1217640.3.3081_7.peg or 1217640.3.3467_5.peg
   MetaNetX MNXR30965

17. O-succinylhomoserine lyase (H2S), irreversible (SHSL2), EC 4.2.99.9
   Hydrogen sulfide + O-Succinyl-L-homoserine → H+ + L-homocysteine + Succinate  (cytosol)
   Genes: F962_RS14980 or F962_RS06755
   MetaNetX MNXR32404

18. homoserine O-succinyltransferase (HSST), EC 2.3.1.46
   L-homoserine + Succinyl-CoA → CoA + O-Succinyl-L-homoserine  (cytosol)
   Genes: 1217640.3.3186.peg
   MetaNetX MNXR3051

19. RE3009C
   Phosphoadenosine phosphosulfate + Reduced thioredoxin → 2 H+ + adenosine 3,5-bismonophosphate(4-) + Sulfite + Oxidized thioredoxin  (cytosol)
   Genes: F962_RS08790 and F962_RS08790
   MetaNetX MNXR83571

20. Serine acetyltransferase (EC 2.3.1.30) (SERATi)
   Acetyl-CoA + L-serine → O-Acetyl-L-serine + CoA  (cytosol)
   Genes: 1217640.3.2197_1.peg or 1217640.3.2251_1.peg
   MetaNetX MNXR4808

21. 2-keto-4-methylthiobutyrate transamination (UNK3), EC 2.6.1.5, 2.6.1.57
   2-keto-4-methylthiobutyrate + L-glutamate → 2-Oxoglutarate + L-methionine  (cytosol)
   Genes: F962_RS06000
   KEGG R07396; MetaNetX MNXR95923

22. L-Serine Ammonia-Lyase Ec:4.3.1.17 (r0060)
   L-serine → Ammonium + Pyruvate  (cytosol)
   Genes: F962_RS16705 and F962_RS16705
   MetaNetX MNXR84190

Genes: F962_RS19795, F962_RS11400, F962_RS22850, 1217640.3.1983.peg, 1217640.3.278.peg, F962_RS06755, F962_RS14980, F962_RS07480, 1217640.3.3081_7.peg, 1217640.3.3467_5.peg, F962_RS22210, 1217640.3.425_18.peg, 1217640.3.2762.peg, F962_RS18690, 1217640.3.3186.peg, F962_RS15665, 1217640.3.2712.peg, F962_RS20880, 1217640.3.2988_18.peg, F962_RS08790, 1217640.3.2197_1.peg, 1217640.3.2251_1.peg, F962_RS06000, F962_RS16705